Reactions with no subsystem in Pan troglodytes (part 5 of 9)
Subsystem of Bekaert2010_chimpanzee_inferred_metabolic_network (BioModels MODEL1008120000), a genome-scale metabolic model of Pan troglodytes. It holds 682 reactions.

reaction | equation | compartment | EC | gene rule | PMID
ISO_449 | Stearoyl-CoA (n-C18:0CoA)_C39H66N7O17P3S + C20:4-CoA_C41H62N7O17P3S + trans-Octadec-2-enoyl-CoA_C39H64N7O17P3S + 2 Palmitoyl-CoA (n-C16:0CoA)_C37H62N7O17P3S + dihomo-gamma-linolenyl coenzyme A_C41H64N7O17P3S + Hexadecenoyl-CoA (n-C16:1CoA)_C37H60N7O17P3S + 103 H2O_H2O + stearidonyl coenzyme A_C39H58N7O17P3S + eicosatetranoyl coenzyme A_C41H62N7O17P3S + arachidyl coenzyme A_C41H70N7O17P3S + adrenyl coenzyme A_C43H66N7O17P3S + Octanoyl-CoA (n-C8:0CoA)_C29H46N7O17P3S + 2 cervonyl coenzyme A_C43H62N7O17P3S + alpha-Linolenoyl-CoA_C39H60N7O17P3S + Octadecenoyl-CoA (n-C18:1CoA)_C39H64N7O17P3S + Butanoyl-CoA_C25H38N7O17P3S + trans-Hexadec-2-enoyl-CoA_C37H60N7O17P3S + linoelaidyl coenzyme A_C39H62N7O17P3S + timnodonyl coenzyme A_C41H60N7O17P3S + pentadecanoyl Coenzyme A_C36H60N7O17P3S + vaccenyl coenzyme A_C39H64N7O17P3S + linoleic coenzyme A_C39H62N7O17P3S + Propanoyl-CoA_C24H36N7O17P3S + 103 Coenzyme A_C21H32N7O16P3S + Tetradecanoyl-CoA (n-C14:0CoA)_C35H58N7O17P3S + 2 docosa-4,7,10,13,16-pentaenoyl coenzyme A_C43H64N7O17P3S + gamma-linolenoyl-CoA_C39H60N7O17P3S + 69 Flavin adenine dinucleotide oxidized_C27H31N9O15P2 + 103 Nicotinamide adenine dinucleotide_C21H26N7O14P2 + 3 O2_O2 -> Stearoyl-CoA (n-C18:0CoA)_C39H66N7O17P3S + C20:4-CoA_C41H62N7O17P3S + Palmitoyl-CoA (n-C16:0CoA)_C37H62N7O17P3S + 69 Flavin adenine dinucleotide reduced_C27H33N9O15P2 + 2 stearidonyl coenzyme A_C39H58N7O17P3S + Propenoyl-CoA_C24H34N7O17P3S + 11 Octanoyl-CoA (n-C8:0CoA)_C29H46N7O17P3S + Crotonoyl-CoA_C25H36N7O17P3S + 108 Acetyl-CoA_C23H34N7O17P3S + 3 Hydrogen peroxide_H2O2 + 2 timnodonyl coenzyme A_C41H60N7O17P3S + Propanoyl-CoA_C24H36N7O17P3S + 2 gamma-linolenoyl-CoA_C39H60N7O17P3S + 103 H+_H + 103 Nicotinamide adenine dinucleotide - reduced_C21H27N7O14P2 | mitochondria | 1.3.99.3, 1.3.99.2 | - | -
ISO_83: citrate synthase | Oxaloacetate_C4H2O5 + H2O_H2O + Acetyl-CoA_C23H34N7O17P3S -> Citrate_C6H5O7 + Coenzyme A_C21H32N7O16P3S + H+_H | mitochondria | - | - | -
ISO_216: Aconitate hydratase | Citrate_C6H5O7 <-> Isocitrate_C6H5O7 | mitochondria | 4.2.1.3 | - | -
ISO_97: Isocitrate dehydrogenase (NAD+) | Isocitrate_C6H5O7 + Nicotinamide adenine dinucleotide_C21H26N7O14P2 -> CO2_CO2 + 2-Oxoglutarate + Nicotinamide adenine dinucleotide - reduced_C21H27N7O14P2 | mitochondria | 1.1.1.41 | - | -
ISO_180 | 2-Oxoadipate + 4-Methyl-2-oxopentanoate + S-aminomethyldihydrolipoamide_C9H21N2OS2 + S-Aminomethyldihydrolipoylprotein_CH6NS2X + 3-Methyl-2-oxobutanoate + 6 Coenzyme A_C21H32N7O16P3S + 2-Oxoglutarate + 2 5,6,7,8-Tetrahydrofolate + Pyruvate_C3H3O3 + (S)-3-Methyl-2-oxopentanoate_C6H9O3 + 6 Nicotinamide adenine dinucleotide_C21H26N7O14P2 -> Succinyl-CoA_C25H35N7O19P3S + Isovaleryl-CoA_C26H40N7O17P3S + 2-Methylbutanoyl-CoA + 6 CO2_CO2 + Glutaryl-CoA_C26H37N7O19P3S + Dihydrolipolprotein_H2S2X + 2 Ammonium_H4N + Acetyl-CoA_C23H34N7O17P3S + Dihydrolipoamide_C8H17NOS2 + Isobutyryl-CoA_C25H38N7O17P3S + 2 5,10-Methylenetetrahydrofolate + 6 Nicotinamide adenine dinucleotide - reduced_C21H27N7O14P2 | mitochondria | 1.2.4.2, 2.1.2.10, 1.8.1.4, 1.2.4.1, 1.4.4.2, 1.2.1.25 | - | -
ISO_278: glutaryl-CoA dehydrogenase (mitochondria) | Glutaryl-CoA_C26H37N7O19P3S + Flavin adenine dinucleotide oxidized_C27H31N9O15P2 + H+_H -> Flavin adenine dinucleotide reduced_C27H33N9O15P2 + CO2_CO2 + Crotonoyl-CoA_C25H36N7O17P3S | mitochondria | 1.3.99.7 | - | -
ISO_659 | Butanoyl-CoA_C25H38N7O17P3S + Propanoyl-CoA_C24H36N7O17P3S + Isobutyryl-CoA_C25H38N7O17P3S + 3 Flavin adenine dinucleotide oxidized_C27H31N9O15P2 -> 3 Flavin adenine dinucleotide reduced_C27H33N9O15P2 + Propenoyl-CoA_C24H34N7O17P3S + Crotonoyl-CoA_C25H36N7O17P3S + 2-Methylprop-2-enoyl-CoA | mitochondria | 1.3.99.12, 1.3.99.3, 1.3.99.2 | - | -
ISO_428: acyl-CoA dehydrogenase (isovaleryl-CoA), mitochondrial | Isovaleryl-CoA_C26H40N7O17P3S + Flavin adenine dinucleotide oxidized_C27H31N9O15P2 -> 3-Methylbut-2-enoyl-CoA + Flavin adenine dinucleotide reduced_C27H33N9O15P2 | mitochondria | 1.3.99.10 | - | -
ISO_324 | 2 H2O_H2O + 2 L-Glutamate_C5H8NO4 + Nicotinamide adenine dinucleotide_C21H26N7O14P2 + Nicotinamide adenine dinucleotide phosphate_C21H25N7O17P3 <-> 2 Ammonium_H4N + 2 2-Oxoglutarate + Nicotinamide adenine dinucleotide phosphate - reduced_C21H26N7O17P3 + 2 H+_H + Nicotinamide adenine dinucleotide - reduced_C21H27N7O14P2 | mitochondria | 1.4.1.2, 1.4.1.4 | - | -
ISO_87: ornithine transaminase reversible (m) | Ornithine_C5H13N2O2 + 2-Oxoglutarate <-> L-Glutamate_C5H8NO4 + L-Glutamate 5-semialdehyde_C5H9NO3 | mitochondria | 2.6.1.13 | - | -
ISO_874 | 2-Methyl-3-oxopropanoate + L-Glutamate_C5H8NO4 + 2 2-Oxoglutarate + beta-Alanine_C3H7NO2 + 4-Aminobutanoate <-> L-3-Amino-isobutanoate_C4H9NO2 + Malonate semialdehyde_C3H3O3 + 2 L-Glutamate_C5H8NO4 + 2-Oxoglutarate + Succinic semialdehyde_C4H5O3 | mitochondria | 2.6.1.19, 2.6.1.22 | - | -
ISO_769 | L-Phenylalanine_C9H11NO2 + 2 2-Oxoglutarate + L-Tyrosine_C9H11NO3 <-> Phenylpyruvate_C9H7O3 + 3-(4-Hydroxyphenyl)pyruvate + 2 L-Glutamate_C5H8NO4 | mitochondria | 2.6.1.5, 2.6.1.58 | - | -
ISO_78 | L-Glutamate 5-phosphate_C5H8NO7P + 3 H2O_H2O + D-Lactaldehyde_C3H6O2 + L-Glutamate_C5H8NO4 + ATP_C10H12N5O13P3 + N-Acetyl-L-glutamyl 5-phosphate_C7H9NO8P + L-Lactaldehyde_C3H6O2 + 3 Nicotinamide adenine dinucleotide_C21H26N7O14P2 + 2 Nicotinamide adenine dinucleotide phosphate - reduced_C21H26N7O17P3 + 2 H+_H + Glycolaldehyde_C2H4O2 -> L-Glutamate 5-phosphate_C5H8NO7P + N-Acetyl-L-glutamate 5-semialdehyde_C7H10NO4 + Glycolate_C2H3O3 + 2 Phosphate_HO4P + ADP_C10H12N5O10P2 + D-Lactate_C3H5O3 + L-Glutamate 5-semialdehyde_C5H9NO3 + L-Lactate_C3H5O3 + 2 Nicotinamide adenine dinucleotide phosphate_C21H25N7O17P3 + 6 H+_H + 3 Nicotinamide adenine dinucleotide - reduced_C21H27N7O14P2 | mitochondria | 2.7.2.11, 1.2.1.21, 1.2.1.38, 1.2.1.41 | - | -
ISO_6: adenylate kinase, mitochondrial | AMP_C10H12N5O7P + ATP_C10H12N5O13P3 <-> 2 ADP_C10H12N5O10P2 | mitochondria | 2.7.4.3 | - | -
ISO_227: phosphatidate cytidylyltransferase | phosphatidic acid (homo sapiens)_C3H5O4PFULLRCO2FULLR2CO2 + CTP_C9H12N3O14P3 + H+_H -> CDP diacylglycerol (homo sapiens)_C12H17N3O11P2FULLRCO2FULLR2CO2 + Diphosphate_HO7P2 | mitochondria | 2.7.7.41 | - | -
ISO_584: inorganic diphosphatase | H2O_H2O + Diphosphate_HO7P2 -> 2 Phosphate_HO4P + H+_H | mitochondria | 3.6.1.1 | - | -
ISO_330 | 25-Hydroxyvitamin D2_C28H44O2 + 25-Hydroxyvitamin D3_C27H44O2 + 2 Nicotinamide adenine dinucleotide phosphate - reduced_C21H26N7O17P3 + 2 O2_O2 + 2 H+_H -> 2 H2O_H2O + 1-alpha,25-Dihydroxyvitamin D3_C27H44O3 + 1-alpha,25-Dihydroxyvitamin D2_C28H44O3 + 2 Nicotinamide adenine dinucleotide phosphate_C21H25N7O17P3 | mitochondria | - | - | -
ISO_523: dimethylglycine dehydrogenase, mitochondrial | N,N-Dimethylglycine_C4H9NO2 + H2O_H2O + Flavin adenine dinucleotide oxidized_C27H31N9O15P2 -> Flavin adenine dinucleotide reduced_C27H33N9O15P2 + Sarcosine_C3H7NO2 + Formaldehyde_CH2O | mitochondria | 1.5.99.2 | - | -
ISO_450: Sarcosine dehydrogenase (m) | Sarcosine_C3H7NO2 + 5,6,7,8-Tetrahydrofolate + Flavin adenine dinucleotide oxidized_C27H31N9O15P2 -> Flavin adenine dinucleotide reduced_C27H33N9O15P2 + Glycine_C2H5NO2 + 5,10-Methylenetetrahydrofolate | mitochondria | 1.5.99.1 | - | -
ISO_381: glutaminase (mitochondrial) | L-Glutamine_C5H10N2O3 + H2O_H2O -> Ammonium_H4N + L-Glutamate_C5H8NO4 | mitochondria | 3.5.1.2 | - | -
ISO_277 | 3 2-Oxoglutarate + L-Leucine_C6H13NO2 + L-Valine_C5H11NO2 + L-Isoleucine_C6H13NO2 <-> 4-Methyl-2-oxopentanoate + 3-Methyl-2-oxobutanoate + 3 L-Glutamate_C5H8NO4 + (S)-3-Methyl-2-oxopentanoate_C6H9O3 | mitochondria | 2.6.1.6, 2.6.1.42 | - | -
ISO_262 | Bicarbonate_CHO3 + Ammonium_H4N + 2 ATP_C10H12N5O13P3 -> Phosphate_HO4P + 2 ADP_C10H12N5O10P2 + Carbamoyl phosphate_CH2NO5P + 2 H+_H | mitochondria | 6.3.4.16, 4.2.1.1 | - | -
ISO_58: ornithine carbamoyltransferase, irreversible | Ornithine_C5H13N2O2 + Carbamoyl phosphate_CH2NO5P -> Phosphate_HO4P + L-Citrulline_C6H13N3O3 + H+_H | mitochondria | 2.1.3.3 | - | -
ISO_610: arginine decarboxylase (m) | L-Arginine_C6H15N4O2 + H+_H -> CO2_CO2 + Agmatine_C5H16N4 | mitochondria | 4.1.1.19 | - | -
ISO_399: agmatinase (m) | H2O_H2O + Agmatine_C5H16N4 -> Putrescine_C4H14N2 + Urea_CH4N2O | mitochondria | 3.5.3.11 | - | -
ISO_28 | H2O_H2O + L-Saccharopine_C11H19N2O6 + L-Lysine_C6H15N2O2 + 2-Oxoglutarate + Nicotinamide adenine dinucleotide phosphate_C21H25N7O17P3 + Nicotinamide adenine dinucleotide phosphate - reduced_C21H26N7O17P3 + H+_H -> H2O_H2O + L-Saccharopine_C11H19N2O6 + L-2-Aminoadipate 6-semialdehyde_C6H11NO3 + L-Glutamate_C5H8NO4 + Nicotinamide adenine dinucleotide phosphate_C21H25N7O17P3 + Nicotinamide adenine dinucleotide phosphate - reduced_C21H26N7O17P3 + H+_H | mitochondria | 1.5.1.8, 1.5.1.10 | - | -
ISO_349 | 4 H2O_H2O + D-Lactaldehyde_C3H6O2 + L-Lactaldehyde_C3H6O2 + 4 Nicotinamide adenine dinucleotide_C21H26N7O14P2 + Succinic semialdehyde_C4H5O3 + Glycolaldehyde_C2H4O2 -> Glycolate_C2H3O3 + Succinate_C4H4O4 + D-Lactate_C3H5O3 + L-Lactate_C3H5O3 + 8 H+_H + 4 Nicotinamide adenine dinucleotide - reduced_C21H27N7O14P2 | mitochondria | 1.2.1.21, 1.2.1.24 | - | -
ISO_354: Steroid 11-beta-hydroxylase | 11-Deoxycorticosterone + Nicotinamide adenine dinucleotide phosphate - reduced_C21H26N7O17P3 + 2 O2_O2 + H+_H -> Aldosterone_C21H28O5 + 2 H2O_H2O + Nicotinamide adenine dinucleotide phosphate_C21H25N7O17P3 | mitochondria | 1.14.15.4 | - | -
ISO_426 | 3 H2O_H2O + Malonate semialdehyde_C3H3O3 + 2-Methyl-3-oxopropanoate + D-Lactaldehyde_C3H6O2 + 2 Coenzyme A_C21H32N7O16P3S + L-Lactaldehyde_C3H6O2 + 5 Nicotinamide adenine dinucleotide_C21H26N7O14P2 + Glycolaldehyde_C2H4O2 -> Glycolate_C2H3O3 + 2 CO2_CO2 + Acetyl-CoA_C23H34N7O17P3S + D-Lactate_C3H5O3 + Propanoyl-CoA_C24H36N7O17P3S + L-Lactate_C3H5O3 + 6 H+_H + 5 Nicotinamide adenine dinucleotide - reduced_C21H27N7O14P2 | mitochondria | 1.2.1.21, 1.2.1.27 | - | -
ISO_872 | 2 1-Pyrroline-5-carboxylate + Nicotinamide adenine dinucleotide phosphate - reduced_C21H26N7O17P3 + 4 H+_H + Nicotinamide adenine dinucleotide - reduced_C21H27N7O14P2 -> 2 L-Proline_C5H9NO2 + Nicotinamide adenine dinucleotide_C21H26N7O14P2 + Nicotinamide adenine dinucleotide phosphate_C21H25N7O17P3 | mitochondria | 1.5.1.2 | - | -
ISO_198 | 2 L-Proline_C5H9NO2 + Nicotinamide adenine dinucleotide_C21H26N7O14P2 + Flavin adenine dinucleotide oxidized_C27H31N9O15P2 -> Flavin adenine dinucleotide reduced_C27H33N9O15P2 + 2 1-Pyrroline-5-carboxylate + 3 H+_H + Nicotinamide adenine dinucleotide - reduced_C21H27N7O14P2 | mitochondria | 1.5.99.8 | - | -
ISO_704 | beta-Aminopropion aldehyde_C3H8NO + L-1-Pyrroline-3-hydroxy-5-carboxylate_C5H6NO3 + 15 H2O_H2O + N4-Acetylaminobutanal_C6H11NO2 + 5-Hydroxyindoleacetaldehyde + Imidazole-4-acetaldehyde_C5H6N2O + Indole-3-acetaldehyde_C10H9NO + trans-4-Hydroxy-L-proline_C5H9NO3 + D-Lactaldehyde_C3H6O2 + D-glucurono-6,3-lactone_C6H8O6 + Perillyl aldehyde_C10H14O + 1-Pyrroline-5-carboxylate + L-Lactaldehyde_C3H6O2 + 13 Nicotinamide adenine dinucleotide_C21H26N7O14P2 + Glycolaldehyde_C2H4O2 -> L-1-Pyrroline-3-hydroxy-5-carboxylate_C5H6NO3 + 4-Acetamidobutanoate + Glycolate_C2H3O3 + 5-Hydroxyindoleacetate + L-erythro-4-Hydroxyglutamate_C5H8NO5 + D-Lactate_C3H5O3 + L-Glutamate_C5H8NO4 + Indole-3-acetate_C10H8NO2 + Perillic acid_C10H13O2 + beta-Alanine_C3H7NO2 + Imidazole-4-acetate_C5H5N2O2 + L-Lactate_C3H5O3 + 25 H+_H + D-Glucarate_C6H8O8 + 13 Nicotinamide adenine dinucleotide - reduced_C21H27N7O14P2 | mitochondria | 1.2.1.3, 1.2.1.21, 1.5.1.12 | - | -
ISO_464 | Oxaloacetate_C4H2O5 + 3-Sulfino-L-alanine + 2 L-erythro-4-Hydroxyglutamate_C5H8NO5 + 2 2-Oxoglutarate + H+_H -> 2 L-Glutamate_C5H8NO4 + 2 4-Hydroxy-2-oxoglutarate + 3-Sulfinopyruvate + L-Aspartate_C4H6NO4 | mitochondria | 2.6.1.1, 2.6.1.5, 2.6.1.3, 2.6.1.58, 2.6.1.21 | - | -
ISO_727 | 25-Hydroxyvitamin D2_C28H44O2 + 25-Hydroxyvitamin D3_C27H44O2 + 2 Nicotinamide adenine dinucleotide phosphate - reduced_C21H26N7O17P3 + 2 O2_O2 + 2 H+_H -> 2 H2O_H2O + 24R,25-Dihyoxyvitamin D2_C28H44O3 + 24R,25-Dihydroxyvitamin D3_C27H44O3 + 2 Nicotinamide adenine dinucleotide phosphate_C21H25N7O17P3 | mitochondria | - | - | -
ISO_730: L-asparaginase (mitochondrial) | H2O_H2O + L-Asparagine_C4H8N2O3 -> Ammonium_H4N + L-Aspartate_C4H6NO4 | mitochondria | 3.5.1.1 | - | -
ISO_334 | beta-Aminopropion aldehyde_C3H8NO + 12 H2O_H2O + Acetaldehyde_C2H4O + N4-Acetylaminobutanal_C6H11NO2 + 5-Hydroxyindoleacetaldehyde + Imidazole-4-acetaldehyde_C5H6N2O + Indole-3-acetaldehyde_C10H9NO + D-Lactaldehyde_C3H6O2 + D-glucurono-6,3-lactone_C6H8O6 + Perillyl aldehyde_C10H14O + L-Lactaldehyde_C3H6O2 + 11 Nicotinamide adenine dinucleotide_C21H26N7O14P2 + Glycolaldehyde_C2H4O2 -> 4-Acetamidobutanoate + Glycolate_C2H3O3 + 5-Hydroxyindoleacetate + D-Lactate_C3H5O3 + Acetate_C2H3O2 + Indole-3-acetate_C10H8NO2 + Perillic acid_C10H13O2 + beta-Alanine_C3H7NO2 + Imidazole-4-acetate_C5H5N2O2 + L-Lactate_C3H5O3 + 23 H+_H + D-Glucarate_C6H8O8 + 11 Nicotinamide adenine dinucleotide - reduced_C21H27N7O14P2 | mitochondria | 1.2.1.3, 1.2.1.21 | - | -
ISO_747 | NMN_C11H14N2O8P + 2 ATP_C10H12N5O13P3 + 2 H+_H + Nicotinate D-ribonucleotide_C11H12NO9P -> Deamino-NAD+_C21H24N6O15P2 + Nicotinamide adenine dinucleotide_C21H26N7O14P2 + 2 Diphosphate_HO7P2 | mitochondria | 2.7.7.1, 2.7.7.18 | - | -
ISO_552 | 3alpha,7alpha-Dihydroxy-5beta-cholestan-26-al + 3alpha,7alpha,12alpha-Trihydroxy-5beta-cholestan-26-al + Cholesterol_C27H46O + Vitamin D2_C28H44O + 3alpha,7alpha,12alpha-Trihydroxy-5beta-cholestane + 3alpha,7alpha,12alpha,26-Tetrahydroxy-5beta-cholestane + 3alpha,7alpha,26-Trihydroxy-5beta-cholestane + 3alpha,7alpha-Dihydroxy-5beta-cholestane + Nicotinamide adenine dinucleotide phosphate_C21H25N7O17P3 + Vitamin D3_C27H44O + 8 Nicotinamide adenine dinucleotide phosphate - reduced_C21H26N7O17P3 + 8 O2_O2 + 6 H+_H -> 3alpha,7alpha-Dihydroxy-5beta-cholestan-26-al + 3alpha,7alpha,12alpha-Trihydroxy-5beta-cholestan-26-al + 3alpha,7alpha,12alpha-Trihydroxy-5beta-cholestanoate + 9 H2O_H2O + 25-Hydroxyvitamin D2_C28H44O2 + 3alpha,7alpha-Dihydroxy-5beta-cholestanate + 27-Hydroxycholesterol + 3alpha,7alpha,12alpha,26-Tetrahydroxy-5beta-cholestane + 3alpha,7alpha,26-Trihydroxy-5beta-cholestane + 25-Hydroxyvitamin D3_C27H44O2 + 8 Nicotinamide adenine dinucleotide phosphate_C21H25N7O17P3 + Nicotinamide adenine dinucleotide phosphate - reduced_C21H26N7O17P3 + H+_H | mitochondria | 1.14.13.15 | - | -
ISO_936 | dTMP_C10H13N2O8P + 3 H2O_H2O + UMP_C9H11N2O9P + dUMP_C9H11N2O8P -> Deoxyuridine_C9H12N2O5 + Thymidine_C10H14N2O5 + Uridine_C9H12N2O6 + 3 Phosphate_HO4P | mitochondria | 3.1.3.5 | - | -
ISO_719 | 11-Deoxycorticosterone + 11-Deoxycortisol + 2 Nicotinamide adenine dinucleotide phosphate - reduced_C21H26N7O17P3 + 2 O2_O2 + 2 H+_H -> Cortisol_C21H30O5 + 2 H2O_H2O + Corticosterone_C21H30O4 + 2 Nicotinamide adenine dinucleotide phosphate_C21H25N7O17P3 | mitochondria | 1.14.15.4 | - | -
ISO_867 | 3-Hydroxy-N6,N6,N6-trimethyl-L-lysine + H+_H -> 4-Trimethylammoniobutanal + Glycine_C2H5NO2 | mitochondria | 2.1.2.1 | - | -
ISO_284: _3-hydroxyisobutyrate dehydrogenase, mitochondrial | 3-Hydroxy-2-methylpropanoate + Nicotinamide adenine dinucleotide_C21H26N7O14P2 <-> 2-Methyl-3-oxopropanoate + H+_H + Nicotinamide adenine dinucleotide - reduced_C21H27N7O14P2 | mitochondria | 1.1.1.31 | - | -
ISO_771: Ubiquinone biosynthesis COQ7 | 2-Decaprenyl-3-methyl-6-methoxy-1,4-benzoquinone + Nicotinamide adenine dinucleotide phosphate - reduced_C21H26N7O17P3 + O2_O2 + H+_H -> H2O_H2O + 2-Decaprenyl-3-methyl-5-hydroxy-6-methoxy-1,4-benzoquinone + Nicotinamide adenine dinucleotide phosphate_C21H25N7O17P3 | mitochondria | - | - | -
ISO_519 | 2 S-Adenosyl-L-methionine_C15H23N6O5S + 3-Decaprenyl-4,5-dihdydroxybenzoate + 2-Decaprenyl-3-methyl-5-hydroxy-6-methoxy-1,4-benzoquinone -> 2 S-Adenosyl-L-homocysteine_C14H20N6O5S + Ubiquinone-10_C59H90O4 + 3-Decaprenyl-4-hydroxy-5-methoxybenzoate + 2 H+_H | mitochondria | - | - | -
ISO_420: Cytochrome P450 11A1, mitochondrial [Precursor] | Cholesterol_C27H46O + Nicotinamide adenine dinucleotide phosphate - reduced_C21H26N7O17P3 + 2 O2_O2 + H+_H -> 2 H2O_H2O + Pregnenolone_C21H32O2 + 4-Methylpentanal + Nicotinamide adenine dinucleotide phosphate_C21H25N7O17P3 | mitochondria | 1.14.15.6 | - | -
ISO_333 | Butanoyl-CoA_C25H38N7O17P3S + Propanoyl-CoA_C24H36N7O17P3S + 2 Flavin adenine dinucleotide oxidized_C27H31N9O15P2 -> 2 Flavin adenine dinucleotide reduced_C27H33N9O15P2 + Propenoyl-CoA_C24H34N7O17P3S + Crotonoyl-CoA_C25H36N7O17P3S | mitochondria | 1.3.99.3, 1.3.99.2 | - | -
ISO_832: Propionyl-CoA carboxylase, mitochondrial | Bicarbonate_CHO3 + Propanoyl-CoA_C24H36N7O17P3S + ATP_C10H12N5O13P3 -> (S)-Methylmalonyl-CoA_C25H35N7O19P3S + Phosphate_HO4P + ADP_C10H12N5O10P2 + H+_H | mitochondria | 6.4.1.3 | - | -
ISO_461: methylmalonyl-CoA epimerase/racemase | (R)-Methylmalonyl-CoA_C25H35N7O19P3S <-> (S)-Methylmalonyl-CoA_C25H35N7O19P3S | mitochondria | 5.1.99.1 | - | -
ISO_121: succinate dehydrogenase | Succinate_C4H4O4 + Flavin adenine dinucleotide oxidized_C27H31N9O15P2 <-> Flavin adenine dinucleotide reduced_C27H33N9O15P2 + Fumarate_C4H2O4 | mitochondria | 1.3.99.1 | - | -
ISO_283 | 2-Oxoadipate + 2 Coenzyme A_C21H32N7O16P3S + 2-Oxoglutarate + 2 Nicotinamide adenine dinucleotide_C21H26N7O14P2 -> Succinyl-CoA_C25H35N7O19P3S + 2 CO2_CO2 + Glutaryl-CoA_C26H37N7O19P3S + 2 Nicotinamide adenine dinucleotide - reduced_C21H27N7O14P2 | mitochondria | 1.2.4.2 | - | -
ISO_513: pyruvate dehydrogenase | Coenzyme A_C21H32N7O16P3S + Pyruvate_C3H3O3 + Nicotinamide adenine dinucleotide_C21H26N7O14P2 -> CO2_CO2 + Acetyl-CoA_C23H34N7O17P3S + Nicotinamide adenine dinucleotide - reduced_C21H27N7O14P2 | mitochondria | 1.2.4.1 | - | -
ISO_766: fatty-acid--CoA ligase (butanoate), mitochondrial | Butyrate (n-C4:0)_C4H7O2 + Coenzyme A_C21H32N7O16P3S + ATP_C10H12N5O13P3 -> AMP_C10H12N5O7P + Butanoyl-CoA_C25H38N7O17P3S + Diphosphate_HO7P2 | mitochondria | 6.2.1.2 | - | -
ISO_627: hydroxymethylglutaryl-CoA lyase | Hydroxymethylglutaryl-CoA_C27H39N7O20P3S -> Acetyl-CoA_C23H34N7O17P3S + Acetoacetate_C4H5O3 | mitochondria | 4.1.3.4 | - | -
ISO_222: Phosphoenolpyruvate carboxykinase (GTP) | Oxaloacetate_C4H2O5 + GTP_C10H12N5O14P3 -> Phosphoenolpyruvate_C3H2O6P + CO2_CO2 + GDP_C10H12N5O11P2 | mitochondria | 4.1.1.32 | - | -
ISO_427: Ubiquinone biosynthesis monooxgenase COQ6 | 2-Decaprenyl-6-methoxyphenol + O2_O2 -> H2O_H2O + 2-Decaprenyl-6-methoxy-1,4-benzoquinone | mitochondria | - | - | -
ISO_613: protoporphyrinogen oxidase, mitochondrial | 2 Protoporphyrinogen IX_C34H38N4O4 + 3 O2_O2 -> 6 H2O_H2O + 2 Protoporphyrin_C34H32N4O4 | mitochondria | 1.3.3.4 | - | -
ISO_94: Ferrochelatase, mitochondrial | Protoporphyrin_C34H32N4O4 + Fe2+_Fe -> Protoheme_C34H30FeN4O4 + 2 H+_H | mitochondria | 4.99.1.1 | - | -
ISO_548: beta-Carotene dioxygenase | beta-Carotene_C40H56 + O2_O2 -> 2 Retinal_C20H28O | cytosol | 1.14.99.36 | - | -
ISO_789: Beta-1,3-galactosyltransferase 3 | UDP-N-acetyl-D-galactosamine_C17H25N3O17P2 + trihexosyl ceramide (homo sapiens)_C36H66NO17FULLRCO -> UDP_C9H11N2O12P2 + H+_H + globoside (homo sapiens)_C44H79N2O22FULLRCO | GolgiApparatus | 2.4.1.79 | - | -
ISO_640: globoside alpha-1,3-N-acetylgalactosaminyltransferase 1 | globoside (homo sapiens)_C44H79N2O22FULLRCO + UDP-N-acetyl-D-galactosamine_C17H25N3O17P2 -> alpha GalNAc globoside (homo sapiens)_C52H92N3O27FULLRCO + UDP_C9H11N2O12P2 + H+_H | GolgiApparatus | - | - | -
ISO_385: UDP-D-glucuronate decarboxylase, Golgi apparatus | H+_H + UDP-D-glucuronate_C15H19N2O18P2 -> UDP-D-xylose_C14H20N2O16P2 + CO2_CO2 | GolgiApparatus | 4.1.1.35 | - | -
ISO_913: nucleoside-diphosphatase (UDP), Golgi apparatus | UDP_C9H11N2O12P2 + H2O_H2O -> H+_H + Phosphate_HO4P + UMP_C9H11N2O9P | GolgiApparatus | 3.6.1.6 | - | -
ISO_878: Beta-1,3-galactosyltransferase 5 | globoside (homo sapiens)_C44H79N2O22FULLRCO + UDPgalactose_C15H22N2O17P2 -> galactosylgloboside (homo sapiens)_C50H89N2O27FULLRCO + UDP_C9H11N2O12P2 + H+_H | GolgiApparatus | - | - | -
ISO_732 | Lactoneotetraosylceramide_C44H79N2O22FULLRCO + galactosylgloboside (homo sapiens)_C50H89N2O27FULLRCO + Lc4Cer_C44H79N2O22FULLRCO + (Gal)4 (GalNAc)1 (Glc)1 (GlcNAc)2 (LFuc)1 (Cer)1_C78H135N4O46FULLRCO + 8 GDP-L-fucose_C16H23N5O15P2 + (Gal)3 (GalNAc)1 (Glc)1 (GlcNAc)1 (LFuc)1 (Cer)1_C64H112N3O36FULLRCO + I-antigen_C72H125N4O42FULLRCO + i-antigen_C58H102N3O32FULLRCO -> (Gal)4 (GalNAc)1 (Glc)1 (GlcNAc)2 (LFuc)2 (Cer)1_C84H145N4O50FULLRCO + fucosyl galactosylgloboside (homo sapiens)_C56H99N2O31FULLRCO + Type IH glycolipid_C50H89N2O26FULLRCO + 8 H+_H + 8 GDP_C10H12N5O11P2 + VI2Fuc-nLc6_C64H112N3O36FULLRCO + Type IIH glycolipid_C50H89N2O26FULLRCO + Type IIIH glycolipid_C70H122N3O40FULLRCO + (Gal)4 (Glc)1 (GlcNAc)3 (LFuc)2 (Cer)1_C84H145N4O50FULLRCO | GolgiApparatus | 2.4.1.69 | - | -
ISO_813 | Lactoneotetraosylceramide_C44H79N2O22FULLRCO + V3Fuc-nLc6Cer_C64H112N3O36FULLRCO + nLc8Cer_C72H125N4O42FULLRCO + Sialyl-3-paragloboside_C55H95N3O30FULLRCO + (Gal)3 (Glc)1 (GlcNAc)2 (LFuc)2 (Cer)1_C70H122N3O40FULLRCO + VI2Fuc-nLc6_C64H112N3O36FULLRCO + Type IIH glycolipid_C50H89N2O26FULLRCO + 11 GDP-L-fucose_C16H23N5O15P2 + (Gal)4 (Glc)1 (GlcNAc)3 (LFuc)2 (Cer)1_C84H145N4O50FULLRCO + (Gal)4 (Glc)1 (GlcNAc)3 (LFuc)1 (Cer)1_C78H135N4O46FULLRCO + 2 i-antigen_C58H102N3O32FULLRCO -> V3Fuc-nLc6Cer_C64H112N3O36FULLRCO + Ley glycolipid_C56H99N2O30FULLRCO + IV3-a-NeuAc,III3-a-Fuc-nLc4Cer_C61H105N3O34FULLRCO + (Gal)4 (Glc)1 (GlcNAc)3 (LFuc)3 (Cer)1_C90H155N4O54FULLRCO + Lacto-N-fucopentaosyl III ceramide_C50H89N2O26FULLRCO + 11 H+_H + (Gal)3 (Glc)1 (GlcNAc)2 (LFuc)2 (Cer)1_C70H122N3O40FULLRCO + III3Fuc-nLc6Cer_C64H112N3O36FULLRCO + 11 GDP_C10H12N5O11P2 + (Gal)4 (Glc)1 (GlcNAc)3 (LFuc)2 (Cer)1_C84H145N4O50FULLRCO + (Gal)4 (Glc)1 (GlcNAc)3 (LFuc)1 (Cer)1_C78H135N4O46FULLRCO + (Gal)3 (Glc)1 (GlcNAc)2 (LFuc)3 (Cer)1_C76H132N3O44FULLRCO + V3Fuc,III3Fuc-nLc6Cer_C70H122N3O40FULLRCO | GolgiApparatus | 2.4.1.152 | - | -
ISO_831 | (Gal)4 (GalNAc)1 (Glc)1 (GlcNAc)2 (LFuc)2 (Cer)1_C84H145N4O50FULLRCO + 2 Type IH glycolipid_C50H89N2O26FULLRCO + 2 VI2Fuc-nLc6_C64H112N3O36FULLRCO + 2 Type IIH glycolipid_C50H89N2O26FULLRCO + 5 UDP-N-acetyl-D-galactosamine_C17H25N3O17P2 + Type IIIH glycolipid_C70H122N3O40FULLRCO + 5 UDPgalactose_C15H22N2O17P2 + (Gal)4 (Glc)1 (GlcNAc)3 (LFuc)2 (Cer)1_C84H145N4O50FULLRCO -> (Gal)2 (GalNAc)1 (Glc)1 (GlcNAc)1 (LFuc)1 (Cer)1_C58H102N3O31FULLRCO + 10 UDP_C9H11N2O12P2 + (Gal)6 (Glc)1 (GlcNAc)3 (LFuc)2 (Cer)1_C96H165N4O60FULLRCO + 10 H+_H + Type IIIA glycolipid_C78H135N4O45FULLRCO + (Gal)3 (GalNAc)1 (Glc)1 (GlcNAc)2 (LFuc)1 (Cer)1_C72H125N4O41FULLRCO + Type IB glycolipid_C56H99N2O31FULLRCO + (Gal)3 (Glc)1 (GlcNAc)1 (LFuc)1 (Cer)1_C56H99N2O31FULLRCO + (Gal)4 (Glc)1 (GlcNAc)2 (LFuc)1 (Cer)1_C70H122N3O41FULLRCO + Type IIIAb_C92H158N5O55FULLRCO + Type IA glycolipid_C58H102N3O31FULLRCO | GolgiApparatus | - | - | -
ISO_857 | (Gal)3 (Glc)1 (GlcNAc)3 (Cer)1_C66H115N4O37FULLRCO + keratan sulfate I biosynthesis, precursor 30_C219H350N15O184S9X + keratan sulfate I biosynthesis, precursor 27_C205H328N14O171S8X + galactosylgloboside (homo sapiens)_C50H89N2O27FULLRCO + keratan sulfate I biosynthesis, precursor 3_C93H152N6O67X + (Gal)1 (Glc)1 (GlcNAc)1 (Cer)1_C38H69N2O17FULLRCO + galactocerebroside (homo sapiens)_C24H46NO7FULLRCO + keratan sulfate II biosynthesis, precursor 7_C75H121N6O56SX + keratan sulfate I biosynthesis, precursor 24_C191H306N13O158S7X + keratan sulfate I biosynthesis, precursor 12_C135H218N9O106S3X + keratan sulfate I biosynthesis, precursor 1_C79H129N5O57X + (Gal)2 (GalNAc)1 (Glc)1 (GlcNAc)1 (LFuc)1 (Cer)1_C58H102N3O31FULLRCO + GlcNAc-Gal globoside (homo sapiens)_C58H102N3O32FULLRCO + 19 UDP-N-acetyl-D-glucosamine_C17H25N3O17P2 + keratan sulfate I biosynthesis, precursor 33_C233H372N16O197S10X + (Gal)3 (GalNAc)1 (Glc)1 (GlcNAc)2 (LFuc)1 (Cer)1_C72H125N4O41FULLRCO + globoside (homo sapiens)_C44H79N2O22FULLRCO + trihexosyl ceramide (homo sapiens)_C36H66NO17FULLRCO + keratan sulfate I biosynthesis, precursor 9_C121H196N8O93S2X + keratan sulfate I biosynthesis, precursor 18_C163H262N11O132S5X + nLc5Cer_C52H92N3O27FULLRCO + nLc7Cer_C66H115N4O37FULLRCO + keratan sulfate II biosynthesis, precursor 7_C67H108N5O51SX + keratan sulfate I biosynthesis, precursor 15_C149H240N10O119S4X + keratan sulfate II biosynthesis, precursor 2_C39H63N3O28X + Gal-Gal-Gal-Gal-Glc-Cer (homo sapiens)_C48H86NO27FULLRCO + keratan sulfate II boisynthesis, precursor 2_C47H76N4O33X + glucocerebroside (homo sapiens)_C24H46NO7FULLRCO + keratan sulfate II biosynthesis, precursor 4_C61H99N5O43X + 13 UDPgalactose_C15H22N2O17P2 + GM2alpha (homo sapiens)_C49H85N3O25FULLRCO + keratan sulfate II biosynthesis, precursor 4_C53H86N4O38X + Gal-Gal-Gal-Glc-Cer (homo sapiens)_C42H76NO22FULLRCO + keratan sulfate I biosynthesis, precursor 6_C107H174N7O80SX + N-Acetyl-D-galactosamine_C8H15NO6 + keratan sulfate I biosynthesis, precursor 21_C177H284N12O145S6X -> Lactoneotetraosylceramide_C44H79N2O22FULLRCO + keratan sulfate II biosynthesis, precursor 3_C55H89N5O38X + Gal-Gal-Gal-Gal-Gal-Glc-Cer (homo sapiens)_C54H96NO32FULLRCO + keratan sulfate I biosynthesis, precursor 25_C199H319N14O163S7X + keratan sulfate II biosynthesis, precursor 8_C83H134N7O61SX + keratan sulfate I biosynthesis, precursor 31_C227H363N16O189S9X + keratan sulfate I biosynthesis, precursor 28_C213H341N15O176S8X + nLc8Cer_C72H125N4O42FULLRCO + keratan sulfate I biosynthesis, precursor 7_C115H187N8O85SX + 32 UDP_C9H11N2O12P2 + 32 H+_H + GlcNAc-Gal globoside (homo sapiens)_C58H102N3O32FULLRCO + keratan sulfate I biosynthesis, precursor 10_C129H209N9O98S2X + H2O_H2O + Gal-GlcNAc-Gal globoside (homo sapiens)_C64H112N3O37FULLRCO + galactosyl glucosyl ceramide_C30H56NO12FULLRCO + keratan sulfate II biosynthesis, precursor 5_C61H99N5O43X + keratan sulfate II biosynthesis, precursor 8_C75H121N6O56SX + keratan sulfate I biosynthesis, precursor 22_C185H297N13O150S6X + keratan sulfate I biosynthesis, precursor 2_C87H142N6O62X + keratan sulfate II biosynthesis, precursor 3_C47H76N4O33X + (Gal)4 (GalNAc)1 (Glc)1 (GlcNAc)2 (LFuc)1 (Cer)1_C78H135N4O46FULLRCO + keratan sulfate I biosynthesis, precursor 13_C143H231N10O111S3X + GM1alpha (homo sapiens)_C55H95N3O30FULLRCO + Gal-Gal-Gal-Gal-Glc-Cer (homo sapiens)_C48H86NO27FULLRCO + (Gal)3 (GalNAc)1 (Glc)1 (GlcNAc)1 (LFuc)1 (Cer)1_C64H112N3O36FULLRCO + keratan sulfate I biosynthesis, precursor 4_C101H165N7O72X + I-antigen_C72H125N4O42FULLRCO + keratan sulfate II biosynthesis, precursor 5_C69H112N6O48X + beta GalNAc globoside (homo sapiens)_C52H92N3O27FULLRCO + i-antigen_C58H102N3O32FULLRCO + keratan sulfate I biosynthesis, precursor 34_C241H385N17O202S10X + Digalactosylceramide_C30H56NO12FULLRCO + keratan sulfate I biosynthesis, precursor 16_C157H253N11O124S4X + Gal-Gal-Gal-Glc-Cer (homo sapiens)_C42H76NO22FULLRCO + keratan sulfate I biosynthesis, precursor 19_C171H275N12O137S5X | GolgiApparatus | 2.4.1.149 | - | -
ISO_481 | galactocerebroside (homo sapiens)_C24H46NO7FULLRCO + 2 3'-Phosphoadenylyl sulfate_C10H11N5O13P2S + Digalactosylceramide_C30H56NO12FULLRCO -> Digalactosylceramidesulfate_C30H55NO15SFULLRCO + 2 H+_H + sulfatide galactocerebroside (homo sapiens)_C24H45NO10SFULLRCO + 2 Adenosine 3',5'-bisphosphate_C10H11N5O10P2 | GolgiApparatus | 2.8.2.11 | - | -
ISO_797 | keratan sulfate I biosynthesis, precursor 30_C219H350N15O184S9X + Lactoneotetraosylceramide_C44H79N2O22FULLRCO + keratan sulfate I biosynthesis, precursor 27_C205H328N14O171S8X + keratan sulfate I biosynthesis, precursor 3_C93H152N6O67X + keratan sulfate II biosynthesis, precursor 7_C75H121N6O56SX + keratan sulfate I biosynthesis, precursor 24_C191H306N13O158S7X + keratan sulfate I biosynthesis, precursor 12_C135H218N9O106S3X + keratan sulfate I biosynthesis, precursor 1_C79H129N5O57X + 20 UDP-N-acetyl-D-glucosamine_C17H25N3O17P2 + keratan sulfate I biosynthesis, precursor 33_C233H372N16O197S10X + keratan sulfate I biosynthesis, precursor 9_C121H196N8O93S2X + keratan sulfate I biosynthesis, precursor 18_C163H262N11O132S5X + keratan sulfate II biosynthesis, precursor 7_C67H108N5O51SX + keratan sulfate I biosynthesis, precursor 15_C149H240N10O119S4X + keratan sulfate II biosynthesis, precursor 2_C39H63N3O28X + keratan sulfate II boisynthesis, precursor 2_C47H76N4O33X + keratan sulfate II biosynthesis, precursor 4_C61H99N5O43X + i-antigen_C58H102N3O32FULLRCO + keratan sulfate II biosynthesis, precursor 4_C53H86N4O38X + keratan sulfate I biosynthesis, precursor 6_C107H174N7O80SX + keratan sulfate I biosynthesis, precursor 21_C177H284N12O145S6X -> keratan sulfate II biosynthesis, precursor 3_C55H89N5O38X + keratan sulfate I biosynthesis, precursor 25_C199H319N14O163S7X + keratan sulfate II biosynthesis, precursor 8_C83H134N7O61SX + keratan sulfate I biosynthesis, precursor 31_C227H363N16O189S9X + keratan sulfate I biosynthesis, precursor 28_C213H341N15O176S8X + keratan sulfate I biosynthesis, precursor 7_C115H187N8O85SX + 20 UDP_C9H11N2O12P2 + 20 H+_H + keratan sulfate I biosynthesis, precursor 10_C129H209N9O98S2X + nLc5Cer_C52H92N3O27FULLRCO + keratan sulfate II biosynthesis, precursor 5_C61H99N5O43X + keratan sulfate II biosynthesis, precursor 8_C75H121N6O56SX + keratan sulfate I biosynthesis, precursor 22_C185H297N13O150S6X + keratan sulfate I biosynthesis, precursor 2_C87H142N6O62X + nLc7Cer_C66H115N4O37FULLRCO + keratan sulfate II biosynthesis, precursor 3_C47H76N4O33X + keratan sulfate I biosynthesis, precursor 13_C143H231N10O111S3X + keratan sulfate I biosynthesis, precursor 4_C101H165N7O72X + keratan sulfate II biosynthesis, precursor 5_C69H112N6O48X + keratan sulfate I biosynthesis, precursor 34_C241H385N17O202S10X + keratan sulfate I biosynthesis, precursor 16_C157H253N11O124S4X + keratan sulfate I biosynthesis, precursor 19_C171H275N12O137S5X | GolgiApparatus | 2.4.1.149 | - | -